AGORA2 Vibrio mimicus CAIM 602: Miscellaneous
Organism: Vibrio mimicus CAIM 602
13 reactions and 26 genes.

reaction | equation | compartment | EC | gene rule | PMID
ADP:alpha-D-aldose-1-phosphate adenylyltransferase | ADP + beta-L-Aldose 1-phosphate <-> ADP-aldose + phosphate | cytosol | - | DYA86_RS15680 [WP_000832885.1] or cysN [WP_005523158.1] | -
Amide hydrolase | Amide + H2O <-> R total + Ammonium | cytosol | - | D908_RS10220 or argE [WP_005524352.1] | -
cyclic 2,3-diphosphoglycerate synthase | 2,3-bisphosphonato-D-glycerate(5-) + ATP + H+ <-> ADP + Cyclic 2,3-bisphospho-D-glycerate + phosphate | cytosol | - | ispF [WP_000619214.1] or D908_RS03205 | -
D-Glyceraldehyde 3-phosphate phosphatase | L-arginine + Glyceraldehyde 3-phosphate <-> H+ + L-N2-(2-Carboxyethyl)arginine + phosphate | cytosol | - | murA [WP_005523220.1] or D908_RS14120 | -
Carboxylic Acid Dissociation | CO2 + H2O <-> H+ + Bicarbonate | cytosol | 4.2.1.1 | can [WP_001114113.1] or D908_RS02950 or D908_RS04190 or DYA86_RS17180 [WP_032467697.1] | -
Peptidylproline Cis-Trans-Isomerase | Peptidylproline-(Omega=0) <-> Peptidylproline-(Omega=180) | cytosol | 5.2.1.8 | DYA86_RS09120 [WP_000005598.1] | -
alcohol:NAD+ oxidoreductase | 2-Hydroxymethylnaphthalene + NAD+ <-> 2-Naphthaldehyde + H+ + NADH | cytosol | - | DYA86_RS15850 [WP_005522077.1] or yiaY [WP_000199488.1] or D908_RS06235 or D908_RS05245 | -
alcohol:NAD+ oxidoreductase | 1-Hydroxymethylnaphthalene + NAD+ <-> 1-Naphthaldehyde + H+ + NADH | cytosol | - | DYA86_RS15850 [WP_005522077.1] or yiaY [WP_000199488.1] or D908_RS06235 or D908_RS05245 | -
NAD+:peptide-diphthamide N-(ADP-D-ribosyl)transferase | NAD+ + Peptide diphthamide <-> H+ + Nicotinamide + Peptide N-(ADP-D-ribosyl)diphthamide | cytosol | - | D908_RS16810 or deoA [WP_000281237.1] | -
primary_alcohol:NAD+ oxidoreductase | Primary alcohol + NAD+ <-> Aldehyde + H+ + NADH | cytosol | - | D908_RS06235 or D908_RS05245 or yiaY [WP_000199488.1] or DYA86_RS15850 [WP_005522077.1] | -
[Acetyl-CoA carboxylase] phosphate phosphohydrolase | [Acetyl-CoA carboxylase] phosphate + H2O <-> [Acetyl-CoA carboxylase] + H+ + phosphate | cytosol | - | WP_005512928.1 or DYA86_RS12380 [WP_005524812.1] or DYA86_RS01750 [WP_005527809.1] | -
Peroxidase (Multiple Substrates) | Hydrogen peroxide + methanol -> formaldehyde + 2 H2O | cytosol | 1.11.1.21, 1.11.1.6, 1.11.1.7 | (D908_RS15385 or katE1 [WP_005522872.1] or D908_RS15505) or (DYA86_RS00170 [WP_000244651.1] or D908_RS15385) | -
Secondary_alcohol:NAD+ oxidoreductase | Secondary alcohol + NAD+ <-> H+ + Ketone + NADH | cytosol | - | DYA86_RS15850 [WP_005522077.1] or yiaY [WP_000199488.1] or D908_RS05245 or D908_RS06235 | -